Lysine degradation in an organism or community that the file does not name
Subsystem of Pseudomonas_SEED_model (gregmedlock/psy_recon), a genome-scale metabolic model of an organism or community that the file does not name. It holds 10 reactions and 7 genes.
The model file names no subsystems; reactions are grouped by the subsystem or pathway that their identifiers have in BiGG, VMH, KEGG or MetaCyc, so a group may be only a fragment of its pathway.

reaction | equation | compartment | EC | gene rule | PMID
rxn02916_c0: 6-Amino-2-oxohexanoate cyclation | 2-Oxo-6-aminocaproate => H2O + H+ + delta1-Piperideine-2-carboxylate | cytosol_0 | - | unknown gene | -
rxn01580_c0: L-Pipecolate:oxygen 1,6-oxidoreductase | O2 + L-Pipecolate => H2O2 + H+ + delta1-Piperideine-6-L-carboxylate | cytosol_0 | 1.5.3.7 | PSPTO_1892 | -
rxn06515_c0: rxn06515 | S-Adenosyl-L-methionine + Protein lysine <=> S-Adenosyl-homocysteine + H+ + Protein N6-methyl-L-lysine | cytosol_0 | 2.1.1.43, 2.1.1.59, 2.1.1.60 | PSPTO_1742 | -
rxn06805_c0: S-Adenosyl-L-methionine:cytochrome-c-L-lysine N6-methyltransferase | S-Adenosyl-L-methionine + Protein N6,N6-dimethyl-L-lysine <=> S-Adenosyl-homocysteine + Protein N6,N6,N6-trimethyl-L-lysine | cytosol_0 | 2.1.1.43, 2.1.1.59, 2.1.1.60 | PSPTO_1742 | -
rxn06804_c0: S-Adenosyl-L-methionine:cytochrome-c-L-lysine N6-methyltransferase | S-Adenosyl-L-methionine + Protein N6-methyl-L-lysine <=> S-Adenosyl-homocysteine + H+ + Protein N6,N6-dimethyl-L-lysine | cytosol_0 | 2.1.1.43, 2.1.1.59, 2.1.1.60 | PSPTO_1742 | -
rxn00314_c0: N2 D 1 carboxylethyl L lysine NADP plus oxidoreductase L lysine forming | H2O + NADP + Lysopine <=> NADPH + Pyruvate + L-Lysine + H+ | cytosol_0 | 1.5.1.16 | PSPTO_5047 | -
rxn00312_c0: L-Lysine:oxygen 2-oxidoreductase (decarboxylating) | O2 + L-Lysine => H2O + CO2 + 5-Aminopentanamide | cytosol_0 | 1.13.12.2 | PSPTO_0518 | -
rxn01630_c0: 5-Aminopentanamide amidohydrolase | H2O + 5-Aminopentanamide => NH3 + 5-Aminopentanoate | cytosol_0 | 3.5.1.30 | PSPTO_0517 or PSPTO_0517 | -
rxn00320_c0: lysine racemase | L-Lysine <=> D-Lysine | cytosol_0 | 5.1.1.5, 5.1.1.9 | PSPTO_3517 | -
rxn02045_c0: D-2,6-Diaminohexanoic acid 5,6-aminomutase | D-Lysine <=> 2,5-Diaminohexanoate | cytosol_0 | 5.4.3.4 | PSPTO_4800 | -